Cardiolipin Biosynthesis CL(18:0/18:1(9Z)/18:3(6Z,9Z,12Z)/18:3(6Z,9Z,12Z)) (SMP0084484, PW085502)

Organism: Caenorhabditis elegans
Category: Metabolic

Summary:
Cardiolipin (CL) is an important component of the inner mitochondrial membrane where it constitutes about 20% of the total lipid composition. It is essential for the optimal function of numerous enzymes that are involved in mitochondrial energy metabolism (Wikipedia). Cardiolipin biosynthesis occurs mainly in the mitochondria, but there also exists an alternative synthesis route for CDP-diacylglycerol that takes place in the endoplasmic reticulum. This second route may supplement this pathway. All membrane-localized enzymes are coloured dark green in the image. First, dihydroxyacetone phosphate (or glycerone phosphate) from glycolysis is used by the cytosolic enzyme glycerol-3-phosphate dehydrogenase [NAD(+)] to synthesize sn-glycerol 3-phosphate. Second, the mitochondrial outer membrane enzyme glycerol-3-phosphate acyltransferase esterifies an acyl-group to the sn-1 position of sn-glycerol 3-phosphate to form 1-acyl-sn-glycerol 3-phosphate (lysophosphatidic acid or LPA). Third, the enzyme 1-acyl-sn-glycerol-3-phosphate acyltransferase converts LPA into phosphatidic acid (PA or 1,2-diacyl-sn-glycerol 3-phosphate) by esterifying an acyl-group to the sn-2 position of the glycerol backbone. PA is then transferred to the inner mitochondrial membrane to continue cardiolipin synthesis. Fourth, magnesium-dependent phosphatidate cytidylyltransferase catalyzes the conversion of PA into CDP-diacylglycerol. Fifth, CDP-diacylglycerol--glycerol-3-phosphate 3-phosphatidyltransferase synthesizes phosphatidylglycerophosphate (PGP). Sixth, phosphatidylglycerophosphatase and protein-tyrosine phosphatase dephosphorylates PGP to form phosphatidylglycerol (PG). Last, cardiolipin synthase catalyzes the synthesis of cardiolipin by transferring a phosphatidyl group from a second CDP-diacylglycerol to PG.

Proteins:
Probable glycerol-3-phosphate dehydrogenase 2 (gpdh-2, P34517); Probable cardiolipin synthase (CMP-forming) (crls-1, O01916); Uncharacterized protein (F13D11.3, Q19388); CDP-diacylglycerol--glycerol-3-phosphate 3-phosphatidyltransferase (pgs-1, Q9BL79); Phosphatidate cytidylyltransferase (cdgs-1, P53439); Putative 1-acyl-sn-glycerol-3-phosphate acyltransferase acl-1 (acl-1, Q93841); Probable glycerol-3-phosphate acyltransferase, mitochondrial (acl-6, Q22949)

Metabolites:
CDP-DG(18:0/18:1(9Z)); CDP-DG(18:3(6Z,9Z,12Z)/18:3(6Z,9Z,12Z)); CL(18:0/18:1(9Z)/18:3(6Z,9Z,12Z)/18:3(6Z,9Z,12Z)); Coenzyme A; Cytidine monophosphate; Cytidine triphosphate; Dihydroxyacetone phosphate; Glycerol 3-phosphate; Hydrogen Ion; LPA(18:0/0:0); NAD; NADH; Oleoyl-CoA; PA(18:0/18:1(9Z)); PG(18:0/18:1(9Z)); PGP(18:0/18:1(9Z)); Phosphate; Pyrophosphate; Stearoyl-CoA; Water

Steps:
1. NADH + Dihydroxyacetone phosphate + Hydrogen Ion => NAD + Glycerol 3-phosphate; catalyst: Glycerol-3-phosphate dehydrogenase [NAD(+)], cytoplasmic (gpdh-2)
2. Stearoyl-CoA + Glycerol 3-phosphate => Coenzyme A + LPA(18:0/0:0); catalyst: Probable glycerol-3-phosphate acyltransferase, mitochondrial (acl-6)
3. LPA(18:0/0:0) + Oleoyl-CoA => Coenzyme A + PA(18:0/18:1(9Z)); catalyst: Putative 1-acyl-sn-glycerol-3-phosphate acyltransferase acl-1 (acl-1)
4. Transport: PA(18:0/18:1(9Z)) [Mitochondrial Outer Membrane] => PA(18:0/18:1(9Z)) [Mitochondrial Inner Membrane]
5. Cytidine triphosphate + PA(18:0/18:1(9Z)) => CDP-DG(18:0/18:1(9Z)) + Pyrophosphate; catalyst: Phosphatidate cytidylyltransferase (cdgs-1); EC 2.7.7.41
6. CDP-DG(18:0/18:1(9Z)) + Glycerol 3-phosphate => Cytidine monophosphate + PGP(18:0/18:1(9Z)); catalyst: CDP-diacylglycerol--glycerol-3-phosphate 3-phosphatidyltransferase (pgs-1); EC 2.7.8.5
7. Water + PGP(18:0/18:1(9Z)) => PG(18:0/18:1(9Z)) + Phosphate; catalyst: Uncharacterized protein (F13D11.3)
8. PG(18:0/18:1(9Z)) + CDP-DG(18:3(6Z,9Z,12Z)/18:3(6Z,9Z,12Z)) => Cytidine monophosphate + CL(18:0/18:1(9Z)/18:3(6Z,9Z,12Z)/18:3(6Z,9Z,12Z)); catalyst: Probable cardiolipin synthase (CMP-forming) (crls-1)

Linked pathways:
Glycolysis via Dihydroxyacetone phosphate